RNA degradation - Mesomycoplasma hyorhinis SK76
KEGG pathway mhs03018
Organism: Mesomycoplasma hyorhinis SK76 (Prokaryotes > Bacteria > Mycoplasmatota > Mesomycoplasma)
Projected from a reference pathway through KEGG orthologs, so not all of it need apply to this organism.
Class: Genetic Information Processing > Folding, sorting and degradation

The correct processing, quality control and turnover of cellular RNA molecules are critical to many aspects in the expression of genetic information. In eukaryotes, two major pathways of mRNA decay exist and both pathways are initiated by poly(A) shortening of the mRNA. In the 5' to 3' pathway, this is followed by decapping which then permits the 5' to 3' exonucleolytic degradation of transcripts. In the 3' to 5' pathway, the exosome, a large multisubunit complex, plays a key role. The exosome exists in archaeal cells, too. In bacteria, endoribonuclease E, a key enzyme involved in RNA decay and processing, organizes a protein complex called degradosome. RNase E or R interacts with the phosphate-dependent exoribonuclease polynucleotide phosphorylase, DEAD-box helicases, and additional factors in the RNA-degrading complex.

Genes:
  MOS_624: 6-phosphofructokinase [K00850; EC 2.7.1.11]
  MOS_531: Enolase [K01689; EC 4.2.1.11]
  MOS_715: molecular chaperone DnaK [K04043]
  MOS_524: 3'-to-5' exoribonuclease RNase R [K12573; EC 3.1.13.1]
